One subsystem of EMBL GEMs Lactobacillus panis DSM 6035, a genome-scale metabolic model of Lactobacillus panis DSM 6035: 28 reactions and 1 gene.
The model file names no subsystems; reactions are grouped by the subsystem or pathway that their identifiers have in BiGG, VMH, KEGG or MetaCyc, so a group may be only a fragment of its pathway.

1. (R)-Propane-1,2-diol transport via diffusion (extracellular to periplasm)
   (R)-Propane-1,2-diol [extracellular space] <=> (R)-Propane-1,2-diol [periplasm]

2. LalaDgluMdap (tripeptide) transport via diffusion (extracellular to periplasm)
   L-alanine-D-glutamate-meso-2,6-diaminoheptanedioate [extracellular space] <=> L-alanine-D-glutamate-meso-2,6-diaminoheptanedioate [periplasm]

3. LalaDgluMdapDala (pentapeptide) transport via diffusion (extracellular to periplasm)
   L-alanine-D-glutamate-meso-2,6-diaminoheptanedioate-D-alanine [extracellular space] <=> L-alanine-D-glutamate-meso-2,6-diaminoheptanedioate-D-alanine [periplasm]

4. D-alanyl-D-alanine (DalaDala) transport via diffusion (extracellular to periplasm)
   D-Alanyl-D-alanine [extracellular space] <=> D-Alanyl-D-alanine [periplasm]

5. L-alanine transport via diffusion (extracellular to periplasm)
   L-Alanine [extracellular space] <=> L-Alanine [periplasm]

6. GlcNAc-anhMurNAc transport via diffusion (extracellular to periplasm)
   N-Acetyl-D-glucosamine(anhydrous)N-Acetylmuramic acid [extracellular space] <=> N-Acetyl-D-glucosamine(anhydrous)N-Acetylmuramic acid [periplasm]

7. Arsenite transport via diffusion (extracellular to periplasm)
   Arsenite [extracellular space] <=> Arsenite [periplasm]

8. L-aspartate transport via diffusion (extracellular to periplasm)
   L-Aspartate [extracellular space] <=> L-Aspartate [periplasm]

9. Beta-alanine transport via diffusion (extracellular to periplasm)
   Beta-Alanine [extracellular space] <=> Beta-Alanine [periplasm]

10. Calcium (Ca+2) transport via diffusion (extracellular to periplasm), EC 3.6.3.8
   Calcium [extracellular space] <=> Calcium [periplasm]

11. Cadmium (Cd+2) transport via diffusion (extracellular to periplasm)
   Cadmium [extracellular space] <=> Cadmium [periplasm]

12. Chloride (Cl-1) transport via diffusion (extracellular to periplasm)
   Chloride [extracellular space] <=> Chloride [periplasm]

13. Copper (Cu+1) transport via diffusion (extracellular to periplasm)
   Cu+ [extracellular space] <=> Cu+ [periplasm]

14. L-cysteine transport via diffusion (extracellular to periplasm)
   L-Cysteine [extracellular space] <=> L-Cysteine [periplasm]

15. D-serine transport via diffusion (extracellular to periplasm)
   D-Serine [extracellular space] <=> D-Serine [periplasm]

16. Formaldehyde transport via diffusion (extracellular to periplasm)
   Formaldehyde [extracellular space] <=> Formaldehyde [periplasm]

17. D-fructose transport via diffusion (extracellular to periplasm)
   D-Fructose [extracellular space] <=> D-Fructose [periplasm]

18. L-galactonate transport via diffusion (extracellular to periplasm)
   L-Galactonate [extracellular space] <=> L-Galactonate [periplasm]

19. Glycine transport via diffusion (extracellular to periplasm)
   Glycine [extracellular space] <=> Glycine [periplasm]

20. H2O transport via diffusion (extracellular to periplasm)
   H2O [extracellular space] <=> H2O [periplasm]
   Genes: none (spontaneous)

21. Hexanoate transport via diffusion (extracellular to periplasm)
   Hexanoate (n-C6:0) [extracellular space] <=> Hexanoate (n-C6:0) [periplasm]

22. L-lysine transport via diffusion (extracellular to periplasm)
   L-Lysine [extracellular space] <=> L-Lysine [periplasm]

23. Ammonia transport via diffusion (extracellular to periplasm)
   Ammonium [extracellular space] <=> Ammonium [periplasm]
   Genes: none (spontaneous)

24. Propanal transport via diffusion (extracellular to periplasm)
   Propanal [extracellular space] <=> Propanal [periplasm]

25. Raffinose transport transport via diffusion extracellular to periplasm
   Raffinose [extracellular space] <=> Raffinose [periplasm]

26. Sucrose transport transport via diffusion (extracellular to periplasm)
   Sucrose [extracellular space] <=> Sucrose [periplasm]

27. Sucrose transport via permease
   Sucrose [periplasm] => Sucrose [cytosol]
   Genes: WP_047768485.1

28. D-xylose transport via diffusion (extracellular to periplasm)
   D-Xylose [extracellular space] <=> D-Xylose [periplasm]

Subsystem: Transport, Outer Membrane Porin